1,3-propanediol biosynthesis (engineered) in Ectocarpus
Subsystem of fwgem Ectocarpus sp6 SP, a genome-scale metabolic model of Ectocarpus. It holds 5 reactions and 27 genes.

1. hexokinase (GLUCOKIN-RXN)
   D-glucopyranose + ATP -> D-glucopyranose 6-phosphate + ADP + H+  (cytosol)
   Genes: (Ecto_sp6_S_contig11_1385_1) or (Ecto_sp6_S_contig35_10386_1) or (Ecto_sp6_S_contig24_7495_1)

2. beta-D-Glucose 6-phosphate ketol-isomerase (PGLUCISOM-RXN)
   α-D-glucose 6-phosphate <-> β-D-fructofuranose 6-phosphate  (cytosol)
   Genes: (Ecto_sp6_S_contig276_8315_1 and Ecto_sp6_S_contig8_16970_1) or (Ecto_sp6_S_contig171_5008_1 and Ecto_sp6_S_contig145_3831_1 and Ecto_sp6_S_contig291_8710_1) or (Ecto_sp6_S_contig145_3831_1 and Ecto_sp6_S_contig291_8710_1) or (Ecto_sp6_S_contig171_5008_1) or (Ecto_sp6_S_contig291_8709_1)

3. 6-phosphofructokinase (6PFRUCTPHOS-RXN)
   ATP + β-D-fructofuranose 6-phosphate -> H+ + ADP + β-D-fructofuranose 1,6-bisphosphate  (cytosol)
   Genes: (Ecto_sp6_S_contig73_16474_1) or (Ecto_sp6_S_contig143_3747_1) or (Ecto_sp6_S_contig100_752_1) or (Ecto_sp6_S_contig100_752_1 and Ecto_sp6_S_contig73_16474_1) or (Ecto_sp6_S_contig17_4889_1)

4. 1,6-Diphosphofructose aldolase (F16ALDOLASE-RXN)
   β-D-fructofuranose 1,6-bisphosphate <-> D-glyceraldehyde 3-phosphate + glycerone phosphate  (cytosol)
   Genes: (Ecto_sp6_S_contig39_11072_1) or (Ecto_sp6_S_contig64_15276_1) or (Ecto_sp6_S_contig9_18157_1) or (Ecto_sp6_S_contig27_8200_1) or (Ecto_sp6_S_contig23_7218_1) or (Ecto_sp6_S_contig10_429_1) or (Ecto_sp6_S_contig104_961_1) or (Ecto_sp6_S_contig41_11887_1) or (Ecto_sp6_S_contig115_1728_1)

5. sn-Glycerol-3-phosphate:NAD+ 2-oxidoreductase (1.1.1.8-RXN)
   glycerone phosphate + NADH + H+ -> NAD+ + sn-glycerol 3-phosphate  (cytosol)
   Genes: (Ecto_sp6_S_contig6_14828_1) or (Ecto_sp6_S_contig11_1193_1) or (Ecto_sp6_S_contig62_15052_1) or (Ecto_sp6_S_contig8_17161_1) or (Ecto_sp6_S_contig97_18688_1)